Reactions with no subsystem in Eggerthella sinensis
Subsystem of 242230.3 (emmamglass/ProbioticsAndWomensHealth), a genome-scale metabolic model of Eggerthella sinensis. It holds 94 reactions and 168 genes.
Gene identifiers with a prefix, such as ssa:SSA_0257, appear to be sequence matches in KEGG and can belong to other species.

1. N-Acetylmuramoyl-Ala amidohydrolase (rxn02875_c), EC 3.5.1.28
   N-Acetylmuramoyl-Ala + H2O <-> N-Acetyl-D-muramoate + L-Alanine  (cytosol)
   Genes: ssa:SSA_0257 or lagl:BEN83_03485 or erz:ER308_10870 or bbev:BBEV_0374 or bsca:BBSC_0437 or emt:CPZ25_009740 or roc:HF520_02550 or lmw:LMOSLCC2755_1720 or cvt:B843_03420

2. Protein biosynthesis (protein_rxn)
   0.5 L-Alanine + 0.25 L-Arginine + 0.5 L-Asparagine + 0.5 L-Aspartate + 0.05 L-Cysteine + 0.25 L-Glutamine + 0.5 L-Glutamate + 0.5 Glycine + 0.05 L-Histidine + 0.5 L-Isoleucine + 0.5 L-Leucine + 0.5 L-Lysine + 0.25 L-Methionine + 0.5 L-Phenylalanine + 0.25 L-Proline + 0.5 L-Serine + 0.5 L-Threonine + 0.05 L-Tryptophan + 0.25 L-Tyrosine + 0.5 L-Valine + H2O + 20 ATP -> Protein biosynthesis + 20 ADP + 20 Phosphate  (cytosol)

3. Biomass Reaction (biomass_GmNeg)
   0.4 Protein biosynthesis + 0.15 RNA transcription + 0.05 DNA replication + 0.05 Lipid + 0.2 Cofactor Pool + 20 H2O + 20 ATP -> Biomass + 20 ADP + 20 Phosphate  (cytosol)

4. deoxycholoyl-CoA hydrolase (rxn05048_c), EC 3.1.2.26
   Deoxycholoyl-CoA + H2O -> CoA + Deoxycholate + H+  (cytosol)
   Genes: ag:ACF20987 or ag:AAC45415

5. 2-oxoglutarate synthase (rxn31312_c), EC 1.2.7.3
   Succinyl-CoA + CO2 + H+ + Reducedferredoxin <-> 2-Oxoglutarate + CoA + Oxidizedferredoxin  (cytosol)
   Genes: aeq:AEQU_1116 or dly:Dehly_0331 or ele:Elen_1704 or pmuc:ING2E5A_0961 or tpt:Tpet_0048 or dao:Desac_1830 or ele:Elen_1706 or ele:Elen_1703 or ele:Elen_1705

6. (FeFe)-hydrogenase (rxn35454_c), EC 1.12.7.2, 1.12.99.-
   2 H+ + 2 Reducedferredoxin <-> 2 Oxidizedferredoxin + H2  (cytosol)
   Genes: mem:Memar_1007 or the:GQS_07470 or ppd:Ppro_3524 or emi:Emin_1130 or ppd:Ppro_2783 or mig:Metig_0928

7. Zeta Carotene Hydrogen Donor Oxygen Oxidoreductase (rxn31452_c)
   Neurosporene + H2 -> zeta-Carotene  (cytosol)
   Genes: cce:Ccel_0939 or ele:Elen_2268 or gpa:GPA_25090

8. rxn41598_c, EC 1.18.6.2
   12 Reduced-ferredoxins + 40 H2O + 40 ATP + N2 <-> 12 Oxidized-ferredoxins + 40 ADP + 40 Phosphate + 2 NH3 + 26 H+ + 3 H2  (cytosol)

9. Pled (rxn26310_c), EC 2.7.7.65
   2 GTP <-> cdiGMP + 2 PPi + 2 H+  (cytosol)
   Genes: nde:NIDE0390 or mrd:Mrad2831_1864 or sus:Acid_4616 or pfac:PFJ30894_00939 or eyy:EGYY_04760 or wsu:WS0344 or pfla:Pflav_064760 or mgm:Mmc1_2943 or gpa:GPA_18190 or dea:FPZ08_05850 or gpa:GPA_05350 or gba:J421_2715 or scl:sce2847 or samy:DB32_004695 or sta:STHERM_c00770 or pgo:FSB84_16470 or mnr:ACZ75_08455 or dfl:DFE_3168 or minf:MESINF_0020 or dao:Desac_1272 or fsc:FSU_2966 or ade:Adeh_2393 or aua:M673_11680 or asoc:CB4_03438 or tjr:TherJR_1765 or sde:Sde_0664 or chon:NIES4102_26840 or dau:Daud_0377 or jal:BZG29_10275 or csn:Cyast_1025 or kst:KSMBR1_1896 or sua:Saut_1873 or ges:VT84_11865 or ele:Elen_1925 or jlv:G3257_10630 or nko:Niako_5000 or ade:Adeh_0571

10. Phosphodiesterase (Misleading) (rxn26073_c), EC 3.1.4.52
   H2O + cdiGMP <-> 5'-Phosphoguanylyl(3'->5')guanosine + H+  (cytosol)
   Genes: ccr:CC_3396 or cak:Caul_4493 or pzu:PHZ_c0552 or enf:AKI40_0896 or gxy:GLX_14440 or keu:S101446_00590 or gxy:GLX_04210 or ksc:CD178_02739 or gxl:H845_1457 or kna:B0W47_00965

11. 2-dehydro-L-idonate:NADP+ 5-oxidoreductase (rxn15833_c), EC 1.1.1.274
   2-Dehydro-D-galactonate + NADP <-> NADPH + 2,5-diketo-D-gluconate + H+  (cytosol)
   Genes: kuy:FY550_02125 or lzh:D1B17_06495 or amu:Amuc_1800 or msg:MSMEI_2346 or sct:SCAT_p0714 or lko:ABN16_03215

12. Nitrite:(acceptor) oxidoreductase (rxn14173_c), EC 1.7.99.4
   Nitrite + H2O + 2 Cytochrome c3+ <-> Nitrate + 3 H+ + 2 Cytochrome c2+  (cytosol)
   Genes: dap:Dacet_0086 or hdf:AArcSl_2388 or ele:Elen_1739 or gpa:GPA_16760 or tcm:HL41_07385 or doe:DENOEST_1980

13. AMP,sulfite:(acceptor) oxidoreductase (rxn13994_c), EC 1.8.99.2
   AMP + 2 Cytochrome c3+ + Selenite <-> 2 Cytochrome c2+ + Adenylylselenate  (cytosol)
   Genes: str:Sterm_3521

14. ATP:adenylylsulfate 3'-phosphotransferase (rxn03372_c), EC 2.7.1.25
   ATP + Adenylylselenate <-> 3'-Phosphoadenylylselenate + ADP + H+  (cytosol)
   Genes: mmr:Mmar10_2450 or taz:TREAZ_1731 or aol:S58_11700 or rpc:RPC_4017 or gdj:Gdia_3126 or pmob:HG718_01310

15. 6-Phospho-Beta-D-Glucosyl-(1->4)-D-Glucose 6-Phosphoglucohydrolase (rxn15078_c), EC 3.2.1.86
   cellobiose 6-phoshate + H2O <-> beta-D-Glucose + beta-D-Glucose 6-phosphate  (cytosol)
   Genes: sof:NCTC11214_02786

16. Udp-N-Acetyl-D-Galactosamine:D-Glucuronyl-N-Acetyl-1,3-Beta-D-Galactosaminylproteoglycan Beta-1,4-N-Acetylgalactosaminyltransferase (rxn06741_c), EC 2.4.1.175
   D-Glucuronyl-N-acetyl-1,3-beta-D-galactosaminylproteoglycan + UDP-N-acetyl-D-galactosamine <-> N-Acetyl-beta-D-galactosaminyl-1,4-beta-D-glucuronyl-N-acetyl-1,3- beta-D-galactosaminylproteoglycan + UDP  (cytosol)
   Genes: ifl:C1H71_08995 or this:HZT40_01820 or this:HZT40_01845 or ag:BAC00523

17. Se-Adenosylselenohomocysteine hydrolase (rxn03378_c), EC 3.3.1.1
   Se-Adenosylselenohomocysteine + H2O <-> Selenohomocysteine + Adenosine  (cytosol)
   Genes: eyy:EGYY_11370

18. 4-(phosphonooxy)threonine:NAD oxidoreductase (rxn11663_c), EC 1.1.1.262
   NAD + 4-(Phosphonooxy)-threonine -> NADH + CO2 + 3-Amino-2-oxopropyl phosphate  (cytosol)
   Genes: rhj:HZY79_12550

19. 2-Propyn-1-al:NAD+ oxidoreductase (rxn32956_c), EC 1.2.1.3
   2-Propyn-1-al + H2O + NAD <-> Propynoate + NADH + 2 H+  (cytosol)
   Genes: ele:Elen_1838 or ele:Elen_2479

20. NADH:(quinone-acceptor) oxidoreductase (rxn06429_c), EC 1.6.5.2
   Vitamin K + NADH + H+ <-> Reduced Vitamin K + NAD  (cytosol)
   Genes: bbp:BBPR_1114 or bcor:BCOR_0828 or spdr:G6053_23755 or len:LEP3755_51050

21. R05617_c (rxn31476_c)
   14 Farnesylfarnesylgeraniol + 37 1-4-Dihydroxy-2-naphthoate <-> 47 2dmmq7 + 27 CO2 + 14 PPi + 135 H+  (cytosol)
   Genes: ele:Elen_1594

22. dTDPglucose 4-epimerase (rxn32605_c), EC 5.1.3.2
   dTDPglucose <-> dTDP-galactose  (cytosol)
   Genes: cdj:BFC22_04960 or mtho:MOTHE_c06240 or ele:Elen_3079 or mtu:Rv0806c

23. Udp-Glucose:1,2-Diacyl-3-O-(Alpha-D-Glucopyranosyl)-Sn-Glycerol (1->2) Glucosyltransferase (rxn06869_c), EC 2.4.1.208
   1,2-Diacyl-3-O-(alpha-D-glucopyranosyl)-sn-glycerol + UDP-glucose <-> Glcalpha1->2Glcalpha1->3acyl2Gro + UDP  (cytosol)
   Genes: dor:Desor_0327

24. Udp Glucose Nad 6 Oxidoreductase (rxn31394_c)
   H2O + NAD + UDP-glucose -> NADH + 4 H+ + UDPglucuronate  (cytosol)
   Genes: gpa:GPA_17490

25. Alpha-D-Glucuronate:N-Acetyl-Beta-D-Galactosaminyl-(1->4)-Beta-D-Glucuronosyl-Proteoglycan 3-Beta-Glucuronosyltransferase (rxn07241_c), EC 2.4.1.226
   N-Acetyl-beta-D-galactosaminyl-(1->4)-beta-D- glucuronosylproteoglycan + UDPglucuronate <-> beta-D-Glucuronosyl-(1->3)-N-acetyl-beta-D-galactosaminyl-(1->4)- beta-D-glucuronosylproteoglycan + UDP  (cytosol)
   Genes: ifl:C1H71_08995 or this:HZT40_01820 or this:HZT40_01845 or ag:BAC00523

26. acetyl-CoA:phosphinothricin N-acetyltransferase (rxn15875_c), EC 2.3.1.183
   L-2-Amino-4-(hydroxymethylphosphinyl)butanoate + Acetyl-CoA <-> N-Acetylphinothricin + CoA + H+  (cytosol)
   Genes: sxi:SXIM_43020

27. Geranylgeranyl Reductase (rxn31424_c)
   Geranylgeranyl diphosphate + NADPH + 5 H+ <-> NADP + Phytyl diphosphate  (cytosol)
   Genes: rva:Rvan_1004

28. Methanol Hydrogen Peroxide Oxidoreductase (rxn31397_c), EC 1.11.1.21, 1.11.1.6, 1.11.1.7
   Methanol + H2O2 -> Formaldehyde + 2 H2O  (cytosol)
   Genes: ele:Elen_0128

29. 3'(2'),5'-BISPHOSPHATE-NUCLEOTIDASE-RXN (rxn32810_c), EC 3.1.3.7
   Adenosine 3-5-bisphosphate + H2O -> Phosphate + AMP  (cytosol)
   Genes: lpil:LIP_1709 or kst:KSMBR1_2007 or dal:Dalk_2742 or ele:Elen_1808

30. Hydrogen Sulfide Nadp Oxidoreductase (rxn31408_c)
   3 H2O + NADP + H2S <-> NADPH + 5 H+ + Sulfite  (cytosol)
   Genes: rpc:RPC_0660 or cls:CXIVA_00490 or psyt:DSAG12_03221 or cace:CACET_c04130 or ttm:Tthe_0147

31. O3-Acetyl-L-serine acetate-lyase (adding hydrogen sulfide) (rxn33241_c), EC 2.5.1.47, 2.5.1.49
   H2S2O3 + O-Acetyl-L-serine + trdrd <-> Acetate + H+ + Sulfite + L-Cysteine + trdox  (cytosol)
   Genes: aeq:AEQU_1955 or ele:Elen_0295 or ele:Elen_2286

32. acetate:[acyl-carrier-protein] ligase (AMP-forming) (rxn16317_c), EC 6.2.1.35
   ATP + Acetate + ACP <-> PPi + AMP + H+ + Acetyl-ACP  (cytosol)

33. rxn03282 (rxn03282_c), EC 1.1.1.1
   5beta-Cholestane-3alpha,7alpha,26-triol + NAD <-> NADH + H+ + 3alpha,7alpha-Dihydroxy-5beta-cholestan-26-al  (cytosol)
   Genes: btk:BT9727_0165 or ele:Elen_2478

34. 3alpha,7alpha-Dihydroxy-5beta-cholestan-26-al:NAD+ oxidoreductase (rxn33557_c), EC 1.2.1.3
   3alpha,7alpha-Dihydroxy-5beta-cholestan-26-al + H2O + NAD <-> 3alpha,7alpha-Dihydroxy-5beta-cholestanate + NADH + 2 H+  (cytosol)
   Genes: ele:Elen_1838 or ele:Elen_2479

35. Nicotinate Nucleotide Pyrophosphate Phosphoribosyltransferase Carboxylating (rxn31437_c)
   3 Quinolinate + H+ + 5 PRPP -> 13 CO + 6 PPi + 3 Nicotinate ribonucleotide  (cytosol)
   Genes: ave:Arcve_1623

36. Monocarboxylic acid amide amidohydrolase (rxn06522_c), EC 3.5.1.4
   Monocarboxylic acid amide + H2O <-> NH3 + Carboxylic acid  (cytosol)
   Genes: ele:Elen_2928 or ele:Elen_2995 or vei:Veis_0353 or lagg:B0E33_10030

37. 2-Acylglycerol Acylhydrolase (rxn00984_c), EC 3.1.1.23
   2-Glyceride + H2O <-> Carboxylic acid + H+ + Glycerol  (cytosol)
   Genes: pre:PCA10_37750

38. cardiolipin synthase (periplasmic, n-C18:0) (rxn08231_c)
   2 Phosphatidylglycerol dioctadecanoyl <-> Glycerol + cardiolipin tetraoctadecanoyl  (cytosol)

39. cardiolipin hydrolase (periplasm, n-C18:0) (rxn08224_c)
   cardiolipin tetraoctadecanoyl + H2O <-> 1,2-dioctadecanoyl-sn-glycerol 3-phosphate + Phosphatidylglycerol dioctadecanoyl  (cytosol)

40. Phospholipase A2 (phosphatidate, n-C18:0) (periplasm) (rxn09149_c), EC 3.1.1.4
   H2O + 1,2-dioctadecanoyl-sn-glycerol 3-phosphate <-> 1-octadecanoyl-sn-glycerol 3-phosphate + 2 H+ + ocdca  (cytosol)

41. Lysophospholipase L1 (2-acylglycerophosphotidate, n-C18:0) (periplasm) (rxn08801_c), EC 3.1.1.5
   H2O + 1-octadecanoyl-sn-glycerol 3-phosphate <-> H+ + Glycerol-3-phosphate + ocdca  (cytosol)

42. Phosphatidylglycerol synthase (n-C14:0) (rxn09109_c), EC 2.7.8.5
   CDP-1,2-ditetradecanoylglycerol + Glycerol-3-phosphate <-> CMP + Phosphatidylglycerophosphate ditetradecanoyl  (cytosol)

43. Lipid composition (lipid_rxn)
   0.005 Phosphatidylglycerophosphate ditetradecanoyl + 0.005 Phosphatidylglycerophosphate dihexadecanoyl + 0.005 Phosphatidylglycerol dioctadecanoyl + 0.005 Diglucosyl-1,2 dipalmitoylglycerol + 0.005 Diglucosyl-1,2 dimyristoylglycerol + 0.005 Monoglucosyl-1,2 dipalmitoylglycerol + 0.005 Monoglucosyl-1,2 dimyristoylglycerol -> Lipid  (cytosol)

44. Lysophospholipase L2 (2-acylglycerophosphotidate, n-C16:0) (rxn08820_c), EC 3.1.1.5
   2-hexadecanoyl-sn-glycerol 3-phosphate + H2O <-> 2 H+ + Glycerol-3-phosphate + Palmitate  (cytosol)

45. glycerol-3-phosphate acyltransferase (C14:0) (rxn08547_c), EC 2.3.1.15
   Glycerol-3-phosphate + Myristoyl-ACP <-> ACP + 1-tetradecanoyl-sn-glycerol 3-phosphate  (cytosol)

46. 1-tetradecanoyl-sn-glycerol 3-phosphate O-acyltransferase (n-C14:0) (rxn08084_c), EC 2.3.1.51
   1-tetradecanoyl-sn-glycerol 3-phosphate + H+ + Myristoyl-ACP <-> 1,2-ditetradecanoyl-sn-glycerol 3-phosphate + ACP  (cytosol)

47. diacylglycerol kinase (n-C14:0) (rxn08295_c), EC 2.7.1.107
   1,2-Diacyl-sn-glycerol ditetradecanoyl + ATP <-> ADP + 1,2-ditetradecanoyl-sn-glycerol 3-phosphate  (cytosol)

48. CDP-Diacylglycerol pyrophostatase (n-C14:0) (rxn08200_c), EC 3.6.1.26
   CDP-1,2-ditetradecanoylglycerol + H2O <-> CMP + H+ + 1,2-ditetradecanoyl-sn-glycerol 3-phosphate  (cytosol)

49. Phosphatidylglycerol synthase (n-C16:0) (rxn09111_c), EC 2.7.8.5
   CDP-1,2-dihexadecanoylglycerol + Glycerol-3-phosphate <-> CMP + Phosphatidylglycerophosphate dihexadecanoyl  (cytosol)

50. Phospholipase A1 (phosphatidate, n-C16:0) (periplasm) (rxn09126_c), EC 3.1.1.32
   H2O + 1,2-dihexadecanoyl-sn-glycerol 3-phosphate <-> H+ + Palmitate + 2-hexadecanoyl-sn-glycerol 3-phosphate  (cytosol)

51. Cyanoglycoside glucohydrolase (rxn32425_c), EC 3.2.1.21
   Cyanoglycoside + H2O <-> Cyanohydrin + D-Glucose  (cytosol)
   Genes: taz:TREAZ_2383

52. B-Galactosidase (rxn29965_c), EC 3.2.1.108, 3.2.1.23
   Galactose + D-Glucose -> LACT + H2O  (cytosol)
   Genes: ttj:TTHB032

53. CTP:tRNA cytidylyltransferase (rxn16221_c), EC 2.7.7.72
   tRNA with a 3' cytidine + CTP <-> tRNA with a 3' CC + PPi + H+  (cytosol)
   Genes: dat:HRM2_21820 or ele:Elen_2057

54. ATP:tRNA adenylyltransferase (rxn16223_c), EC 2.7.7.72
   tRNA with a 3' CC + ATP <-> tRNA with a 3' CCA end + PPi + H+  (cytosol)
   Genes: dat:HRM2_21820 or ele:Elen_2057

55. ATP:N-acetyl-D-glucosamine 1-phosphotransferase (rxn15882_c), EC 2.7.1.162
   ATP + N-Acetyl-beta-D-glucosamine <-> 2-acetamido-2-deoxy-1-O-phosphonato-alpha-D-glucopyranose + ADP + H+  (cytosol)
   Genes: mro:MROS_1678

56. tRNA-guanine:queuine tRNA-ribosyltransferase (rxn06485_c), EC 2.4.2.29
   Base Q + tRNA guanine <-> tRNA queuine + Guanine  (cytosol)
   Genes: ele:Elen_0983 or psf:PSE_3210

57. UDP-glucose:ditrans,octacis-undecaprenyl-phosphate glucose phosphotransferase (rxn16485_c), EC 2.7.8.31
   (2Z,6Z,10Z,14Z,18Z,22Z,26Z,30Z,34E,38E)-3,7,11,15,19,23,27,31,35,39,43-undecamethyltetratetraconta-2,6,10,14,18,22,26,30,34,38,42-undecaen-1-yl phosphate + UDP-glucose <-> alpha-D-Glucopyranosyl-diphospho-ditrans,octacis-undecaprenol + UMP  (cytosol)
   Genes: pbor:BSF38_00473 or bbt:BBta_1068 or bfs:BF9343_2695

58. (3R)-3-hydroxyacyl-CoA hydro-lyase (rxn16544_c), EC 4.2.1.119
   (R)-3-Hydroxyacyl-CoA <-> trans-2-Enoyl-CoA + H2O  (cytosol)
   Genes: pcay:FRD00_09620

59. Histidinol dehydrogenase (rxn28381_c), EC 1.1.1.23
   H2O + 2 NAD + L-Histidinol <-> 2 NADH + 3 H+ + L-Histidine  (cytosol)
   Genes: ele:Elen_1079 or bcv:Bcav_2396

60. glutathione-disulfide reductase (rxn34789_c), EC 1.8.1.7
   NADH + H+ + Oxidized glutathione <-> NAD + 2 GSH  (cytosol)
   Genes: llm:llmg_2331

61. (S)-2-Acetolactate pyruvate-lyase (carboxylating) (rxn34626_c), EC 2.2.1.6
   2-Hydroxyethyl-ThPP + Pyruvate <-> TPP + (2S)-2-hydroxy-2-methyl-3-oxobutanoate  (cytosol)
   Genes: ele:Elen_1876 or ele:Elen_1877

62. (S)-2-Aceto-2-hydroxybutanoate pyruvate-lyase (carboxylating) (rxn31792_c), EC 2.2.1.6
   2-Oxobutyrate + 2-Hydroxyethyl-ThPP <-> TPP + 2-Aceto-2-hydroxybutanoate  (cytosol)
   Genes: ele:Elen_1876 or ele:Elen_1877

63. 2-Acetolactate pyruvate-lyase (carboxylating) (rxn33391_c), EC 2.2.1.6
   Pyruvate + 2-Hydroxyethyl-ThPP <-> TPP + ALCTT  (cytosol)
   Genes: ele:Elen_1876 or ele:Elen_1877

64. Reduced-Riboflavin:Nad+ Oxidoreductase (rxn08521_c), EC 1.5.1.30, 1.5.1.41
   NADH + 2 H+ + Riboflavin <-> Reduced riboflavin + NAD  (cytosol)
   Genes: lje:BUE77_07795

65. Fadh2:Nad+ Oxidoreductase (rxn08458_c), EC 1.5.1.37
   NADH + FAD + H+ <-> NAD + FADH2  (cytosol)
   Genes: lje:BUE77_07795

66. Acylphosphatase (rxn34191_c), EC 3.6.1.7
   H2O + 1,3-Bisphospho-D-glycerate -> Phosphate + H+ + 3-Phosphoglycerate  (cytosol)
   Genes: tna:CTN_1147

67. Alpha-Amylase, Amy3, Putative / 1,4-Alpha-D-Glucan Glucanohydrolase, Putative (rxn31228_c), EC 3.2.1.1
   Starch <-> Dextrin  (cytosol)
   Genes: badl:BADO_1639

68. Purine-Nucleoside:Phosphate Ribosyltransferase (rxn01684_c), EC 2.4.2.1
   Purine + Ribose 1-phosphate -> Nebularine + Phosphate  (cytosol)
   Genes: ele:Elen_1889

69. Atp:L-Selenomethione S-Adenosyltransferase (rxn03264_c), EC 2.5.1.6
   H2O + ATP + Selenomethionine <-> Se-Adenosylselenomethionine + Phosphate + PPi + H+  (cytosol)
   Genes: ele:Elen_1306

70. GDP-mannose:D-Glc-beta-(1->4)-Glc-alpha-1-diphospho-ditrans,octacis-undecaprenol 3-alpha-mannosyltransferase (rxn16581_c), EC 2.4.1.252
   D-Glc-beta-(1->4)-Glc-alpha-1-diphospho-ditrans,octacis-undecaprenol + GDP-mannose <-> D-Man-alpha-(1->3)-D-Glc-beta-(1->4)-D-Glc-alpha-1-diphospho-ditrans,octacis-undecaprenol + GDP  (cytosol)
   Genes: fes:HER31_17020

71. (2S)-2-amino-4-deoxychorismate:FMN oxidoreductase (rxn16403_c), EC 1.3.99.24
   2-amino-2-deoxyisochorismic acid + FMN -> 2-Amino-3-[(1-carboxyethenyl)oxy]benzoate + H+ + FMNH2  (cytosol)
   Genes: sgb:WQO_33810

72. 3-Methyl-2-Oxobutanoate:Lipoamide Oxidoreductase(Decarboxylating And Acceptor-2-Methylpropanoylating) (rxn30541_c), EC 1.2.4.4
   Lipoamide + H+ + 3-Methyl-2-oxobutanoate -> S-(2-Methylpropionyl)-dihydrolipoamide + CO2  (cytosol)
   Genes: phm:PSMK_10410

73. 2-oxoisovalerate dehydrogenase, putative / 3-methyl-2-oxobutanoate dehydrogenase, putative / branched-chain alpha-keto acid dehydrogenase E1 alpha subunit, putative (rxn31250_c), EC 1.2.4.4
   2-Oxo-3-methylvalerate + H+ + Lipoamide <-> S-(2-Methylbutanoyl)-dihydrolipoamide + CO2  (cytosol)
   Genes: phm:PSMK_10410

74. [enzyme]-S-sulfanylcysteine:tRNA-uridine sulfurtransferase(ATP-hydrolysing) (rxn14132_c), EC 2.8.1.4
   tRNA uridine + C15812 + ATP <-> tRNA containing s2U + C15811 + PPi + AMP  (cytosol)
   Genes: ele:Elen_2520

75. Os03g0599800 protein (rxn21936_c), EC 5.4.99.30
   UDP-L-arabinofuranose <-> UDP-L-arabinose  (cytosol)
   Genes: ele:Elen_1727

76. Aconitate Hydratase, Glyoxysome (rxn35518_c), EC 4.2.1.3
   Citrate <-> Isocitrate  (cytosol)
   Genes: ele:Elen_2333

77. RNA transcription (rna_rxn)
   0.5 CTP + 0.5 UTP + 2 ATP + 0.5 GTP + H2O -> RNA transcription + 2 ADP + 2 Phosphate + PPi  (cytosol)

78. palmitoyl-UDP-glucosyltransferase (monoglucosyl) (rxn10280_c)
   1,2-Diacyl-sn-glycerol dihexadecanoyl + UDP-glucose <-> UDP + Monoglucosyl-1,2 dipalmitoylglycerol  (cytosol)

79. palmitoyl-UDP-glucosyltransferase (diglucosyl) (rxn10271_c)
   UDP-glucose + Monoglucosyl-1,2 dipalmitoylglycerol <-> UDP + Diglucosyl-1,2 dipalmitoylglycerol  (cytosol)

80. protoporphyrinogen oxidase (anaerobic) (rxn09180_c), EC 1.3.3.4
   3 Fumarate + ProtoporphyrinogenIX <-> 3 Succinate + Protoporphyrin  (cytosol)

81. Protoporphyrinogen oxidase (rxn28460_c), EC 1.3.3.4
   3 O2 + 6 H+ + ProtoporphyrinogenIX <-> 6 H2O + Protoporphyrin  (cytosol)

82. Fatty acid oxidation (n-C16:0) (rxn10104_c)
   7 NADH + PPi + AMP + 8 Acetyl-CoA + 8 H+ + 7 FADH2 -> 7 H2O + ATP + 7 NAD + 8 CoA + 7 FAD + Palmitate  (cytosol)

83. diacylglycerol kinase (n-C16:0) (rxn34879_c), EC 2.7.1.107
   ATP + 1,2-Diacyl-sn-glycerol dihexadecanoyl <-> 1,2-dihexadecanoyl-sn-glycerol 3-phosphate + ADP  (cytosol)

84. CDP-Diacylglycerol pyrophostatase (n-C16:0) (rxn08202_c), EC 3.6.1.26
   CDP-1,2-dihexadecanoylglycerol + H2O <-> CMP + H+ + 1,2-dihexadecanoyl-sn-glycerol 3-phosphate  (cytosol)

85. RXN-10033 (rxn20819_c)
   NH3 + H+ + 5-Dehydroquinate -> 4 H2O + ABEE  (cytosol)

86. Cofactor Pool (cofactor_rxn)
   0.005 BIOT + 0.005 PAN + 0.005 Pyridoxol + 0.005 Folate + 0.005 Nicotinamide + 0.005 ABEE + 0.005 Riboflavin + 0.005 Thiamin + 0.005 Co2+ + 0.005 Mn2+ + 0.005 Mg + 0.005 Na+ + 0.005 Ca2+ + 0.005 Fe2+ + 0.005 K+ + 0.005 Cl- + 0.005 Acetyl-CoA + 0.0005 CoA + 0.0005 FAD + 0.005 NAD + 0.005 NADH + 0.005 NADP + 0.005 NADPH + 0.005 ATP + 0.005 ADP + 0.5 Phosphate + 0.005 PPi + 0.005 GTP + 0.005 GDP -> Cofactor Pool  (cytosol)

87. myristoyl-UDP-glucosyltransferase (monoglucosyl) (rxn10281_c)
   UDP-glucose + 1,2-Diacyl-sn-glycerol ditetradecanoyl <-> UDP + Monoglucosyl-1,2 dimyristoylglycerol  (cytosol)

88. myristoyl-UDP-glucosyltransferase (diglucosyl) (rxn10272_c)
   UDP-glucose + Monoglucosyl-1,2 dimyristoylglycerol <-> UDP + Diglucosyl-1,2 dimyristoylglycerol  (cytosol)

89. DNA replication (dna_rxn)
   dATP + 0.5 dCTP + TTP + 0.5 dGTP + 4 ATP + H2O -> DNA replication + 4 ADP + 4 Phosphate + PPi  (cytosol)

90. Sodium Pump (rxn18910_c), EC 3.6.3.9, 7.2.2.l
   H2O [extracellular] + ATP [cytosol] + 2 K+ [extracellular] + 3 Na+ [extracellular] <-> 2 K+ [cytosol] + ADP [cytosol] + Phosphate [cytosol] + H+ [cytosol] + 3 Na+ [cytosol]

91. Fatty acid oxidation (octadecanoate) (rxn10106_c)
   8 NADH + PPi + AMP + 9 Acetyl-CoA + 9 H+ + 8 FADH2 -> 8 H2O + ATP + 8 NAD + 9 CoA + 8 FAD + ocdca  (cytosol)

92. Glutamyl-tRNA Reductase (rxn34011_c), EC 1.2.1.70, 6.1.1.17
   8 ATP + 8 NADPH + 8 L-Glutamate -> 8 NADP + 8 PPi + 8 AMP + 8 L-Glutamate1-semialdehyde  (cytosol)

93. biotin carboxylase (rxn34708_c), EC 6.3.4.14
   ATP + H2CO3 + Holo-[carboxylase] <-> Carboxybiotin-carboxyl-carrier protein + ADP + Phosphate + H+  (cytosol)
   Genes: ele:Elen_2541 or ele:Elen_0175

94. Acetyl-Coa Carboxylase (Biotin-Dependent) (rxn34705_c), EC 6.4.1.2
   Acetyl-CoA + Carboxybiotin-carboxyl-carrier protein <-> Malonyl-CoA + Holo-[carboxylase]  (cytosol)
   Genes: lfr:LC40_0226